AGORA2 Escherichia coli O157 H7 EDL933: Ubiquinone and other terpenoid-quinone biosynthesis
Organism: Escherichia coli O157 H7 EDL933
29 reactions and 19 genes.

1. oxidoreductase, EC 1.14.13.-
   2-Octaprenyl-3-methyl-6-methoxy-1,4-benzoquinone + NADPH + O2 => H2O + NADP+ + 2-Octaprenyl-3-methyl-5-hydroxy-6-methoxy-1,4-benzoquinone  (cytosol)
   Genes: 155864.8.717_16.peg
   MetaNetX MNXR60025

2. 3-demethylubiquinone-9 3-o-methyltransferase, EC 2.1.1.64
   S-Adenosyl-L-methionine + 2-Octaprenyl-3-methyl-5-hydroxy-6-methoxy-1,4-benzoquinone <=> S-Adenosyl-L-homocysteine + Ubiquinone-8  (cytosol)
   Genes: 155864.8.3008_11.peg or 155864.8.3008_11.peg
   MetaNetX MNXR85363

3. S-adenosylmethione,2-demthylmenaquinone methyltransferase (menaquinone 7)
   S-Adenosyl-L-homocysteine + Menaquinol 7 + NADP+ => 2-Demethylmenaquinone 7 + S-Adenosyl-L-methionine + NADPH  (cytosol)
   MetaNetX MNXR93929

4. 1,4-dihydroxy-2-naphthoate polyprenyltransferase, EC 2.5.1.74
   2-Demethylmenaquinone 7 + CO2 + NADH + Diphosphate => 1,4-Dihydroxy-2-naphthoate + all-trans-Heptaprenyl diphosphate + NAD+  (cytosol)
   MetaNetX MNXR79883

5. 1,4-dihydroxy-2-naphthoate octaprenyltransferase (EC 2.5.1.74)
   1,4-Dihydroxy-2-naphthoate + Phytyl diphosphate <=> CO2 + Demethylphylloquinone + H+ + Diphosphate  (cytosol)
   Genes: WP_001308187.1
   MetaNetX MNXR74896

6. 1,4-dihydroxy-2-naphthoate octaprenyltransferase
   1,4-Dihydroxy-2-naphthoate + all-trans-Octaprenyl diphosphate => 2-Demethylmenaquinone 8 + CO2 + H+ + Diphosphate  (cytosol)
   Genes: 155864.8.4837.peg

7. S-adenosylmethione:2-demthylmenaquinone methyltransferase (menaquinone 8)
   2-Demethylmenaquinone 8 + S-Adenosyl-L-methionine <=> S-Adenosyl-L-homocysteine + H+ + Menaquinone 8  (cytosol)
   Genes: 155864.8.4730.peg
   MetaNetX MNXR68360

8. 1,4-dihydroxy-2-naphthoate octaprenyltransferase, EC 2.5.1.74
   1,4-Dihydroxy-2-naphthoate + H+ + all-trans-Octaprenyl diphosphate => 2-Demethylmenaquinol 8 + CO2 + Diphosphate  (cytosol)
   Genes: WP_001308187.1
   MetaNetX MNXR55224

9. S-adenosylmethione:2-demthylmenaquinole methyltransferase (menaquinone 8), EC 2.1.1.163
   2-Demethylmenaquinol 8 + S-Adenosyl-L-methionine => S-Adenosyl-L-homocysteine + H+ + Menaquinol 8  (cytosol)
   MetaNetX MNXR710

10. 3-Dimethylubiquinonol 3-methyltransferase, EC 2.1.1.64
   2-Octaprenyl-3-methyl-5-hydroxy-6-methoxy-1,4-benzoquinol + S-Adenosyl-L-methionine => S-Adenosyl-L-homocysteine + H+ + Ubiquinol-8  (cytosol)
   MetaNetX MNXR1632

11. 2-octaprenyl-6-hydroxyphenol methylase, EC 2.1.1.222, 2.1.1.64
   2-Octaprenyl-6-hydroxyphenol + S-Adenosyl-L-methionine => 2-Octaprenyl-6-methoxyphenol + S-Adenosyl-L-homocysteine + H+  (cytosol)
   Genes: 155864.8.3008_11.peg or 155864.8.3008_11.peg
   MetaNetX MNXR3953

12. 2-octaprenyl-6-methoxyphenol hydroxylase, EC 1.14.13.-
   2-Octaprenyl-6-methoxyphenol + O2 => 2-Octaprenyl-6-methoxy-1,4-benzoquinone + H2O  (cytosol)
   Genes: 155864.8.3700.peg
   MetaNetX MNXR80794

13. 2-octaprenyl-6-methoxyphenol hydroxylase (anaerobic), EC 1.14.13.-
   2-Octaprenyl-6-methoxyphenol + 2 ATP + 3 H2O + NAD+ => 2-Octaprenyl-6-methoxy-1,4-benzoquinol + 2 ADP + 3 H+ + NADH + 2 phosphate  (cytosol)

14. 2-Octaprenyl-6-methoxy-benzoquinol methylase, EC 2.1.1.201
   2-Octaprenyl-6-methoxy-1,4-benzoquinol + S-Adenosyl-L-methionine => 2-Octaprenyl-3-methyl-6-methoxy- 1,4-benzoquinol + S-Adenosyl-L-homocysteine + H+  (cytosol)
   MetaNetX MNXR69584

15. 2-Octaprenyl-3-methyl-6-methoxy-1,4-benzoquinol hydroxylase (anaerobic), EC 1.14.13.-
   2-Octaprenyl-3-methyl-6-methoxy- 1,4-benzoquinol + 2 ATP + 3 H2O + NAD+ => 2-Octaprenyl-3-methyl-5-hydroxy-6-methoxy-1,4-benzoquinol + 2 ADP + 3 H+ + NADH + 2 phosphate  (cytosol)
   MetaNetX MNXR69587

16. Chorismate pyruvate lyase, EC 4.1.3.40
   chorismate => 4-hydroxybenzoate + Pyruvate  (cytosol)
   Genes: 155864.8.4956_1.peg
   MetaNetX MNXR1161

17. Hydroxybenzoate octaprenyltransferase, EC 2.5.1.39
   4-hydroxybenzoate + all-trans-Octaprenyl diphosphate => 3-Octaprenyl-4-hydroxybenzoate + Diphosphate  (cytosol)
   Genes: 155864.8.4957_4.peg
   MetaNetX MNXR55621

18. Octaprenyl-hydroxybenzoate decarboxylase, EC 4.1.1.-
   3-Octaprenyl-4-hydroxybenzoate + H+ => 2-Octaprenylphenol + CO2  (cytosol)
   Genes: 155864.8.4738_6.peg
   MetaNetX MNXR3978

19. R04987, EC 1.14.13.-
   2-Octaprenylphenol + H+ + NADPH + O2 => 2-Octaprenyl-6-hydroxyphenol + H2O + NADP+  (cytosol)
   Genes: 155864.8.3699.peg
   MetaNetX MNXR15867

20. 2-Octaprenylphenol hydroxylase (anaerobic)
   2-Octaprenylphenol + 2 ATP + 3 H2O + NAD+ => 2-Octaprenyl-6-hydroxyphenol + 2 ADP + 3 H+ + NADH + 2 phosphate  (cytosol)
   MetaNetX MNXR3981

21. 2 succinyl 6 hydroxy 2 4 cyclohexadiene 1 carboxylate synthase, EC 4.2.99.20, 2.2.1.9
   2-Oxoglutarate + H+ + Isochorismate <=> 2-Succinyl-6-hydroxy-2,4-cyclohexadiene-1-carboxylate + CO2 + Pyruvate  (cytosol)
   MetaNetX MNXR27537

22. O-succinylbenzoate-CoA synthase, EC 4.2.1.-
   2-Succinyl-6-hydroxy-2,4-cyclohexadiene-1-carboxylate => H2O + o-Succinylbenzoate  (cytosol)
   Genes: 155864.8.3042.peg
   MetaNetX MNXR4945

23. o-succinylbenzoate-CoA ligase, EC 6.2.1.26
   ATP + CoA + o-Succinylbenzoate => AMP + Diphosphate + O-Succinylbenzoyl-CoA  (cytosol)
   Genes: 155864.8.3041.peg
   MetaNetX MNXR4944

24. 1,4-dihydroxy-2-naphthoyl-CoA synthase
   H+ + O-Succinylbenzoyl-CoA => 1,4-Dihydroxy-2-naphthoyl-CoA + H2O  (cytosol)
   Genes: Z_RS16585

25. 1,4-dihydroxy-2-naphthoyl-CoA hydrolase
   1,4-Dihydroxy-2-naphthoyl-CoA + H2O => CoA + 1,4-Dihydroxy-2-naphthoate + H+  (cytosol)
   Genes: 155864.8.2275.peg

26. naphthoate synthase, EC 4.1.3.36
   O-Succinylbenzoyl-CoA => CoA + 1,4-Dihydroxy-2-naphthoate  (cytosol)
   Genes: 155864.8.3043.peg
   MetaNetX MNXR3857

27. isochorismate synthase, EC 5.4.99.6
   chorismate <=> Isochorismate  (cytosol)
   Genes: 155864.8.644.peg or 155864.8.3046.peg
   MetaNetX MNXR3070

28. 2-succinyl-5-enolpyruvyl-6-hydroxy-3-cyclohexene-1-carboxylic-acid synthase, EC 2.2.1.9
   2-Oxoglutarate + H+ + Isochorismate => 2-Succinyl-5-enolpyruvyl-6-hydroxy-3-cyclohexene-1-carboxylate + CO2  (cytosol)
   Genes: 155864.8.3045.peg
   MetaNetX MNXR57284

29. 2-succinyl-6-hydroxy-2,4-cyclohexadiene-1-carboxylate synthase, EC 4.2.99.20
   2-Succinyl-5-enolpyruvyl-6-hydroxy-3-cyclohexene-1-carboxylate => 2-Succinyl-6-hydroxy-2,4-cyclohexadiene-1-carboxylate + Pyruvate  (cytosol)
   Genes: 155864.8.3044.peg
   MetaNetX MNXR57288

Genes: 155864.8.717_16.peg, 155864.8.3700.peg, 155864.8.4730.peg, 155864.8.4956_1.peg, WP_001308187.1, 155864.8.4837.peg, Z_RS16585, 155864.8.3008_11.peg, 155864.8.4957_4.peg, 155864.8.644.peg, 155864.8.3046.peg, 155864.8.2275.peg, 155864.8.3699.peg, 155864.8.3043.peg, 155864.8.4738_6.peg, 155864.8.3045.peg, 155864.8.3044.peg, 155864.8.3041.peg, 155864.8.3042.peg